One subsystem of yeast-GEM (sys-bio/antimony), a genome-scale metabolic model of an organism or community that the file does not name: 7 reactions and 32 genes.
The model file names no subsystems; reactions are grouped by the subsystem or pathway that their identifiers have in BiGG, VMH, KEGG or MetaCyc, so a group may be only a fragment of its pathway.

1. ATP synthase, EC 3.6.3.14
   ADP [mitochondrion] + 3 H+ [cytoplasm] + phosphate [mitochondrion] → ATP [mitochondrion] + 2 H+ [mitochondrion] + H2O [mitochondrion]
   Genes: (ATP8 and ATP6 and OLI1 and ATP1 and ATP3 and ATP16 and ATP5 and TIM11 and ATP17 and ATP2 and ATP7 and ATP14 and ATP18 and ATP4 and ATP15) or (ATP8 and ATP6 and OLI1 and ATP1 and ATP3 and ATP16 and ATP5 and ATP17 and ATP2 and ATP7 and ATP14 and ATP18 and ATP4 and ATP15 and ATP20) or (ATP8 and ATP6 and OLI1 and ATP1 and ATP3 and ATP16 and ATP5 and TIM11 and ATP17 and ATP2 and ATP7 and ATP14 and ATP18 and ATP4 and ATP15 and ATP12 and ATP10 and ATP11 and ATP19 and VMA9)
   Evidence: PMID 6223276, 10576729

2. ferrocytochrome-c:hydrogen-peroxide oxidoreductase, EC 1.11.1.5
   2 ferrocytochrome c + hydrogen peroxide → 2 ferricytochrome c + 2 H2O  (mitochondrion)
   Genes: (CYC7 and CCP1) or (CYC1 and CCP1)
   Note: MetaNetX ID curated (PR #220)

3. fumarate reductase, EC 1.3.1.6
   FADH2 + fumarate ⇌ FAD + H+ + succinate  (mitochondrion)
   Genes: FRD1
   Evidence: PMID 22672422, 8946166, 9587404
   Note: model.S(606,350) curated (PR #222)

4. inorganic diphosphatase, EC 3.6.1.1
   diphosphate + H2O → H+ + 2 phosphate  (mitochondrion)
   Genes: PPA2
   Evidence: PMID 1648084

5. NADH dehydrogenase, cytosolic/mitochondrial, EC 1.6.5.9
   H+ [cytoplasm] + NADH [cytoplasm] + ubiquinone-6 [mitochondrion] → NAD [cytoplasm] + ubiquinol-6 [mitochondrion]
   Genes: NDE2 or NDE1
   Evidence: PMID 9733747

6. NADH:ubiquinone oxidoreductase, EC 1.6.5.9
   H+ + NADH + ubiquinone-6 → NAD + ubiquinol-6  (mitochondrion)
   Genes: NDI1

7. thioredoxin reductase (NADPH), EC 1.8.1.9
   NADPH + TRX1 disulphide → NADP(+) + TRX1  (cytoplasm)
   Genes: (TRR1 and TRX2) or (TRR1 and TRX1) or TRR1
   Note: alternative MetaNetX ID MNXR137353 (PR #220) | model.S(601,796) curated (PR #222)

Genes: ATP8, ATP6, OLI1, ATP1, ATP3, ATP16, ATP5, TIM11, ATP17, ATP2, ATP7, ATP14, ATP18, ATP4, ATP15, ATP20, ATP12, ATP10, ATP11, ATP19, VMA9, CYC7, CCP1, CYC1, FRD1, PPA2, NDE2, NDE1, NDI1, TRR1, TRX2, TRX1

Subsystem: Oxidative Phosphorylation